# Cardiolipin Biosynthesis CL(a-13:0/i-18:0/i-16:0/i-14:0)[rac] (SMP0574570)

Organism: Bos taurus
Category: Metabolite Pathway / Metabolic
Propagated by homology from SMP0460610

## Description
Cardiolipin (CL) is an important component of the inner mitochondrial membrane where it constitutes about 20% of the total lipid composition. It is essential for the optimal function of numerous enzymes that are involved in mitochondrial energy metabolism (Wikipedia). Cardiolipin biosynthesis occurs mainly in the mitochondria, but there also exists an alternative synthesis route for CDP-diacylglycerol that takes place in the endoplasmic reticulum. This second route may supplement this pathway. All membrane-localized enzymes are coloured dark green in the image. First, dihydroxyacetone phosphate (or glycerone phosphate) from glycolysis is used by the cytosolic enzyme glycerol-3-phosphate dehydrogenase [NAD(+)] to synthesize sn-glycerol 3-phosphate. Second, the mitochondrial outer membrane enzyme glycerol-3-phosphate acyltransferase esterifies an acyl-group to the sn-1 position of sn-glycerol 3-phosphate to form 1-acyl-sn-glycerol 3-phosphate (lysophosphatidic acid or LPA). Third, the enzyme 1-acyl-sn-glycerol-3-phosphate acyltransferase converts LPA into phosphatidic acid (PA or 1,2-diacyl-sn-glycerol 3-phosphate) by esterifying an acyl-group to the sn-2 position of the glycerol backbone. PA is then transferred to the inner mitochondrial membrane to continue cardiolipin synthesis. Fourth, magnesium-dependent phosphatidate cytidylyltransferase catalyzes the conversion of PA into CDP-diacylglycerol. Fifth, CDP-diacylglycerol--glycerol-3-phosphate 3-phosphatidyltransferase synthesizes phosphatidylglycerophosphate (PGP). Sixth, phosphatidylglycerophosphatase and protein-tyrosine phosphatase dephosphorylates PGP to form phosphatidylglycerol (PG). Last, cardiolipin synthase catalyzes the synthesis of cardiolipin by transferring a phosphatidyl group from a second CDP-diacylglycerol to PG. It requires a divalent metal cation cofactor.

## References
PMID 16305752, PMID 16276094, PMID 19393038